Starch and sucrose metabolism in Mycoplasma gallisepticum NC06_2006.080-5-2P
Subsystem of Path2Models BMID000000142635, a genome-scale metabolic model of Mycoplasma gallisepticum NC06_2006.080-5-2P. It holds 3 reactions and 2 genes.
The model assigns no subsystems; reactions are grouped by the KEGG pathway of their KEGG reaction, so a group may be only a fragment of its pathway. Arrows are two-way because the pipeline did not curate directions.

1. alpha-D-Glucose 6-phosphate ketol-isomerase (MNXR35757_i), EC 5.3.1.9
   beta-D-fructofuranose 6-phosphate(2-) <=> alpha-D-glucose 6-phosphate(2-)  (intracellular)
   Genes: HFMG06NCA_4861
   KEGG R02740

2. R02780 (MNXR15148_i), EC 2.7.1.69
   2 H(+) + alpha,alpha-trehalose 6-phosphate(2-) + Protein histidine <=> alpha,alpha-trehalose + Protein N(pi)-phospho-L-histidine  (intracellular)
   Genes: HFMG06NCA_0996
   KEGG R02780, R06229

3. Protein-N(pai)-phosphohistidine:sugar N(pai)-phosphotransferase (MNXR15560_i), EC 2.7.1.69
   2 H(+) + maltose 6'-phosphate(2-) + Protein histidine <=> maltose + Protein N(pi)-phospho-L-histidine  (intracellular)
   Genes: HFMG06NCA_0996
   KEGG R04111, R06236